One subsystem of Gut microbiome atlas model msp_0182, a genome-scale metabolic model of Firmicutes bacterium CAG:424 (metagenomic species pangenome msp_0182): 17 reactions.
The model file names no subsystems; reactions are grouped by the subsystem or pathway that their identifiers have in BiGG, VMH, KEGG or MetaCyc, so a group may be only a fragment of its pathway.

1. NAD+ phosphohydrolase, EC 3.6.1.22, 3.6.1.9
   H2O + NAD -> AMP + Nicotinamide ribonucleotide  (cytosol)

2. ATP:nicotinamide-nucleotide adenylyltransferase, EC 2.7.7.1, 2.7.7.18
   ATP + Nicotinamide ribonucleotide <-> NAD + PPi  (cytosol)

3. Nicotinamide-D-ribonucleotide amidohydrolase, EC 3.5.1.42
   H2O + Nicotinamide ribonucleotide -> NH3 + Nicotinate ribonucleotide  (cytosol)

4. Nicotinate D-ribonucleotide:pyrophosphate phosphoribosyltransferase, EC 2.4.2.11
   PPi + Nicotinate ribonucleotide <-> H+ + PRPP + Niacin  (cytosol)

5. Nicotinate-nucleotide:pyrophosphate phosphoribosyltransferase, EC 2.4.2.19
   CO2 + PPi + Nicotinate ribonucleotide <-> 2 H+ + PRPP + Quinolinate  (cytosol)

6. Nicotinate D-ribonucleoside:orthophosphate ribosyltransferase, EC 2.4.2.1
   Phosphate + Nicotinate D-ribonucleoside <-> Niacin + Ribose 1-phosphate  (cytosol)

7. N-Ribosylnicotinamide:orthophosphate ribosyltransferase, EC 2.4.2.1
   Phosphate + N-Ribosylnicotinamide <-> Nicotinamide + Ribose 1-phosphate  (cytosol)

8. Nicotinamide amidohydrolase, EC 3.5.1.19
   H2O + Nicotinamide -> NH3 + Niacin  (cytosol)

9. ATP:nicotinamide-nucleotide adenylyltransferase, EC 2.7.7.1, 2.7.7.18
   ATP + Nicotinate ribonucleotide <-> PPi + Deamido-NAD  (cytosol)

10. Deamido-NAD+:L-glutamine amido-ligase (AMP-forming), EC 6.3.5.1
   H2O + ATP + L-Glutamine + Deamido-NAD -> NAD + PPi + AMP + L-Glutamate  (cytosol)

11. Deamino-NAD+ nucleotidohydrolase, EC 3.6.1.9, 3.6.1.22
   H2O + Deamido-NAD -> AMP + Nicotinate ribonucleotide  (cytosol)

12. Nicotinate D-ribonucleotide phosphohydrolase, EC 3.1.3.5
   H2O + Nicotinate ribonucleotide -> Phosphate + H+ + Nicotinate D-ribonucleoside  (cytosol)

13. Nicotinamide ribonucleotide phosphohydrolase, EC 3.1.3.5
   H2O + Nicotinamide ribonucleotide -> Phosphate + H+ + N-Ribosylnicotinamide  (cytosol)

14. ATP:NAD+ 2'-phosphotransferase, EC 2.7.1.23
   ATP + NAD -> NADP + ADP  (cytosol)

15. L-aspartate oxidase, EC 1.4.3.16
   O2 + L-Aspartate -> H2O2 + H+ + Iminoaspartate  (cytosol)

16. quinolinate synthase, EC 2.5.1.72
   Glycerone-phosphate + Iminoaspartate -> 2 H2O + Phosphate + H+ + Quinolinate  (cytosol)

17. 2,3-Dimethylmalate hydro-lyase, EC 4.2.1.85
   2,3-Dimethylmalate <-> H2O + Dimethylmaleic acid  (cytosol)

Subsystem: Nicotinate and nicotinamide metabolism